1780378.0 (lanl/friendlyNets): Reactions with no subsystem (part 1 of 2)
Organism: Clostridiales bacterium CHKCI001
211 reactions and 106 genes.

1. DNA replication (rxn13783_c0)
   → DNA replication  (cytosol)
   Genes: MCX7950929.1 or MCX7951805.1 or (MCX7951229.1 and MCX7951934.1 and MCX7950937.1 and MCX7951234.1 and MCX7951235.1 and MCX7951475.1 and MCX7951230.1 and MCX7950877.1 and MCX7950508.1 and MCX7950412.1)

2. biomass (bio1)
   0.00719528 Siroheme + 0.00719528 Mn2+ + 0.0544956 L-Tryptophan + 0.00309563 glycerol teichoic acid (n=45), linked, unsubstituted + 0.0251172 Phosphatidylglycerol dioctadecanoyl + 0.00719528 Sulfate + 0.00309563 Stearoyllipoteichoic acid (n=24), linked, glucose substituted + 0.00719528 Heme + 0.0251172 Stearoylcardiolipin (B. subtilis) + 0.00309563 glycerol teichoic acid (n=45), linked, D-ala substituted + 0.00309563 Peptidoglycan polymer (n subunits) + 0.00309563 tcam + 0.00719528 Ca2+ + 0.00719528 GSH + 0.00719528 Zn2+ + 0.00309563 Stearoyllipoteichoic acid (n=24), linked, D-alanine substituted + 0.00719528 Cl- + 0.00309563 glycerol teichoic acid (n=45), linked, glucose substituted + 0.0116907 dGTP + 0.00719528 S-Adenosyl-L-methionine + 0.409331 Glycine + 0.176189 L-Phenylalanine + RNA transcription + Protein biosynthesis + 0.161028 L-Proline + 0.00719528 Calomide + 0.00719528 Tetrahydrofolate + 0.00719528 FAD + 0.0151845 TTP + 0.0424026 GTP + 0.11104 L-Tyrosine + 0.186842 L-Threonine + 0.00309563 Stearoyllipoteichoic acid (n=24), linked, unsubstituted + 0.267561 L-Alanine + 0.0261242 CTP + 0.261005 L-Glutamine + 0.0251172 phosphatidylethanolamine dioctadecanoyl + 41.2914 ATP + 0.00719528 NADP + 0.056954 L-Cysteine + 0.00719528 Fe2+ + 0.00719528 BIOT + 0.193398 L-Arginine + 0.00719528 Putrescine + 0.34746 L-Leucine + 0.00719528 UDP-N-acetylglucosamine + 0.00719528 CoA + 0.00719528 ACP + 0.00719528 Spermidine + 0.00309563 Stearoyllipoteichoic acid (n=24), linked, N-acetyl-D-glucosamine + 0.148326 L-Aspartate + 0.00719528 TPP + 0.00719528 Mg + 0.00309563 Bactoprenyl diphosphate + 0.00719528 NAD + DNA replication + 0.261005 L-Glutamate + 0.0151845 dATP + 0.00719528 FMN + 0.00719528 K+ + 0.216753 L-Serine + 0.00719528 Menaquinone 8 + 0.307716 L-Valine + 0.148326 L-Asparagine + 41.257 H+ + 0.0819482 L-Histidine + 0.113498 L-Methionine + 0.0116907 dCTP + 0.00719528 Riboflavin + 0.270429 L-Isoleucine + 0.0282247 UTP + 0.00719528 5-Methyltetrahydrofolate + 0.00719528 fe3 + 0.323695 L-Lysine + 0.00719528 10-Formyltetrahydrofolate + 0.00719528 Ubiquinone-8 + 0.00719528 Co2+ + 0.00719528 Cu2+ + 0.00719528 Pyridoxal phosphate + 0.00719528 2-Demethylmenaquinone 8 → Biomass + 0.0123825 Peptidoglycan polymer (n-1 subunits) + 0.00719528 Cobinamide + 41.2498 Phosphate + 0.00719528 apo-ACP + 0.00719528 Dimethylbenzimidazole + 41.257 ADP + 45.354 H2O + 0.184897 PPi  (cytosol)

3. Teichoic acid (glucose substituted) export (rxn10195_c0), EC 3.6.3.40
   Prenol-45n teichoic acid-glucose substituted + Peptidoglycan polymer (n-1 subunits) → H+ + Undecaprenylphosphate + glycerol teichoic acid (n=45), linked, glucose substituted  (cytosol)

4. Teichoic acid (unsubstituted) export (rxn10194_c0), EC 3.6.3.40
   Prenol-45n teichoic acid + Peptidoglycan polymer (n-1 subunits) → H+ + Undecaprenylphosphate + glycerol teichoic acid (n=45), linked, unsubstituted  (cytosol)

5. Peptidoglycan subunit synthesis (rxn10199_c0)
   Undecaprenyl-diphospho-N-acetylmuramoyl--N-acetylglucosamine-L-ala-D-glu-meso-2-6-diaminopimeloyl-D-ala-D-ala + Peptidoglycan polymer (n-1 subunits) → Bactoprenyl diphosphate + Peptidoglycan polymer (n subunits)  (cytosol)

6. Teichoic acid (D-alanine substituted) export (rxn10196_c0), EC 3.6.3.40
   Prenol-45n teichoic acid-alanine substituted + Peptidoglycan polymer (n-1 subunits) → H+ + Undecaprenylphosphate + glycerol teichoic acid (n=45), linked, D-ala substituted  (cytosol)

7. aminopeptidase (rxn12637_c0), EC 3.4.13.18
   gly-asp-L + H2O ⇌ Glycine + L-Aspartate  (cytosol)
   Genes: MCX7950745.1 or MCX7950745.1 or MCX7951162.1 or MCX7950347.1

8. Gly-Phe aminopeptidase (rxn12846_c0), EC 3.4.11.2
   Gly-Phe + H2O ⇌ L-Phenylalanine + Glycine  (cytosol)
   Genes: MCX7950745.1 or MCX7950745.1 or MCX7951162.1 or MCX7950347.1

9. aminopeptidase (rxn12641_c0), EC 3.4.13.18
   H2O + L-alanylglycine ⇌ L-Alanine + Glycine  (cytosol)
   Genes: MCX7950745.1 or MCX7950745.1 or MCX7951162.1 or MCX7950347.1

10. Gly-Try aminopeptidase (rxn12847_c0), EC 3.4.11.2
   Gly-Tyr + H2O ⇌ L-Tyrosine + Glycine  (cytosol)
   Genes: MCX7950745.1 or MCX7950745.1 or MCX7951162.1 or MCX7950347.1

11. aminopeptidase (rxn12646_c0), EC 3.4.13.18
   Gly-Gln + H2O ⇌ Glycine + L-Glutamine  (cytosol)
   Genes: MCX7950745.1 or MCX7950745.1 or MCX7951162.1 or MCX7950347.1

12. Gly-Cys aminopeptidase (rxn12844_c0), EC 3.4.11.2
   Gly-Cys + H2O ⇌ Glycine + L-Cysteine  (cytosol)
   Genes: MCX7950745.1 or MCX7950745.1 or MCX7951162.1 or MCX7950347.1

13. methionyl aminopeptidase (rxn12634_c0)
   gly-glu-L + H2O ⇌ L-Glutamate + Glycine  (cytosol)
   Genes: MCX7950745.1 or MCX7950745.1 or MCX7951162.1 or MCX7950347.1

14. 10-Formyltetrahydrofolate:L-glutamate ligase (ADP-forming) (rxn01210_c0), EC 6.3.2.12, 6.3.2.17
   10-Formyltetrahydrofolate + ATP + L-Glutamate → 10-Formyl-THF-L-glutamate + ADP + Phosphate + H+  (cytosol)
   Genes: MCX7951733.1 and MCX7951733.1

15. methionyl aminopeptidase (rxn12640_c0)
   H2O + ala-L-glu-L ⇌ L-Glutamate + L-Alanine  (cytosol)
   Genes: MCX7950745.1 or MCX7950745.1 or MCX7951162.1 or MCX7950347.1

16. methionyl aminopeptidase (rxn12644_c0)
   H2O + ala-L-Thr-L ⇌ L-Threonine + L-Alanine  (cytosol)
   Genes: MCX7950745.1 or MCX7950745.1 or MCX7951162.1 or MCX7950347.1

17. aminopeptidase (rxn12639_c0), EC 3.4.13.18
   Ala-Gln + H2O ⇌ L-Alanine + L-Glutamine  (cytosol)
   Genes: MCX7950745.1 or MCX7950745.1 or MCX7951162.1 or MCX7950347.1

18. aminopeptidase (rxn12633_c0), EC 3.4.13.18
   H2O + ala-L-asp-L ⇌ L-Alanine + L-Aspartate  (cytosol)
   Genes: MCX7950745.1 or MCX7950745.1 or MCX7951162.1 or MCX7950347.1

19. aminopeptidase (rxn12642_c0), EC 3.4.13.18
   Ala-His + H2O ⇌ L-Alanine + L-Histidine  (cytosol)
   Genes: MCX7950745.1 or MCX7950745.1 or MCX7951162.1 or MCX7950347.1

20. methionyl aminopeptidase (rxn12636_c0)
   met-L-ala-L + H2O + H+ ⇌ L-Alanine + L-Methionine  (cytosol)
   Genes: MCX7950745.1 or MCX7950745.1 or MCX7951162.1 or MCX7950347.1

21. UDP-N-acetylmuramate-alanine ligase (rxn11251_c0)
   ATP + L-Alanine + UDP-MurNAc → H2O + ADP + Phosphate + UDP-N-acetylmuramoyl-L-alanine  (cytosol)

22. aminopeptidase (rxn12635_c0), EC 3.4.13.18
   H2O + Gly-Met ⇌ Glycine + L-Methionine  (cytosol)
   Genes: MCX7950745.1 or MCX7950745.1 or MCX7951162.1 or MCX7950347.1

23. Gly-Leu aminopeptidase (rxn12845_c0), EC 3.4.11.2
   Gly-Leu + H2O ⇌ Glycine + L-Leucine  (cytosol)
   Genes: MCX7950745.1 or MCX7950745.1 or MCX7951162.1 or MCX7950347.1

24. methionyl aminopeptidase (rxn12645_c0)
   H2O + gly-asn-L ⇌ Glycine + L-Asparagine  (cytosol)
   Genes: MCX7950745.1 or MCX7950745.1 or MCX7951162.1 or MCX7950347.1

25. Lysophospholipase L1 (2-acylglycerophosphoethanolamine, n-C16:1) (periplasm) (rxn08807_c0), EC 3.1.1.5
   1-Acyl-sn-glycero-3-phosphoethanolamine hexadec-9-enoyl + H2O ⇌ Glycerophosphoethanolamine + hexadecenoate + H+  (cytosol)
   Genes: MCX7951411.1

26. Lysophospholipase L2 (2-acylglycerophosphoethanolamine, n-C12:0) (rxn08838_c0), EC 3.1.1.5
   2-Acyl-sn-glycero-3-phosphoethanolamine dodecanoyl + H2O ⇌ H+ + Glycerophosphoethanolamine + ddca  (cytosol)
   Genes: MCX7951411.1

27. Lysophospholipase L1 (2-acylglycerophosphoethanolamine, n-C18:1) (periplasm) (rxn08809_c0), EC 3.1.1.5
   L-2-Lysophosphatidylethanolamine + H2O ⇌ H+ + Glycerophosphoethanolamine + octadecenoate  (cytosol)
   Genes: MCX7951411.1

28. Lysophospholipase L2 (2-acylglycerophosphoethanolamine, n-C16:0) (rxn08841_c0), EC 3.1.1.5
   2-Acyl-sn-glycero-3-phosphoethanolamine (n-C16:0) + H2O ⇌ Palmitate + H+ + Glycerophosphoethanolamine  (cytosol)
   Genes: MCX7951411.1

29. Lysophospholipase L1 (2-acylglycerophosphotidate, n-C16:0) (periplasm) (rxn08799_c0), EC 3.1.1.5
   1-hexadecanoyl-sn-glycerol 3-phosphate + H2O ⇌ 2 H+ + Glycerol-3-phosphate + Palmitate  (cytosol)
   Genes: MCX7951411.1

30. isopentadecanoyl-CDPdiacylglycerol:sn-glycerol-3-phosphate 3-phosphatidyltransferase (rxn10262_c0), EC 2.7.8.5
   Glycerol-3-phosphate + CDP-1,2-diisopentadecanoylglycerol ⇌ Diisopentadecanoylphosphatidylglycerophosphate + CMP  (cytosol)
   Genes: MCX7951786.1

31. Lysophospholipase L2 (2-acylglycerophosphotidate, n-C12:0) (rxn08817_c0), EC 3.1.1.5
   2-dodecanoyl-sn-glycerol 3-phosphate + H2O ⇌ ddca + 2 H+ + Glycerol-3-phosphate  (cytosol)
   Genes: MCX7951411.1

32. Lysophospholipase L1 (2-acylglycerophosphotidate, n-C12:0) (periplasm) (rxn08796_c0), EC 3.1.1.5
   1-dodecanoyl-sn-glycerol 3-phosphate + H2O ⇌ H+ + Glycerol-3-phosphate + ddca  (cytosol)
   Genes: MCX7951411.1

33. Lysophospholipase L2 (2-acylglycerophosphotidate, n-C18:1) (rxn08823_c0), EC 3.1.1.5
   2-octadec-11-enoyl-sn-glycerol 3-phosphate + H2O ⇌ octadecenoate + 2 H+ + Glycerol-3-phosphate  (cytosol)
   Genes: MCX7951411.1

34. Lysophospholipase L1 (2-acylglycerophosphotidate, n-C18:1) (periplasm) (rxn08802_c0), EC 3.1.1.5
   1-octadec-11-enoyl-sn-glycerol 3-phosphate + H2O ⇌ 2 H+ + Glycerol-3-phosphate + octadecenoate  (cytosol)
   Genes: MCX7951411.1

35. anteisopentadecanoyl-CDPdiacylglycerol:sn-glycerol-3-phosphate 3-phosphatidyltransferase (rxn10263_c0), EC 2.7.8.5
   CDP-1,2-dianteisopentadecanoylglycerol + Glycerol-3-phosphate ⇌ Dianteisopentadecanoylphosphatidylglycerophosphate + CMP  (cytosol)
   Genes: MCX7951786.1

36. Phosphatidylglycerol synthase (n-C16:0) (rxn09111_c0), EC 2.7.8.5
   CDP-1,2-dihexadecanoylglycerol + Glycerol-3-phosphate ⇌ Phosphatidylglycerophosphate dihexadecanoyl + CMP  (cytosol)
   Genes: MCX7951786.1

37. Phosphatidylglycerol synthase (n-C18:1) (rxn09114_c0), EC 2.7.8.5
   CDP-1,2-dioctadec-11-enoylglycerol + Glycerol-3-phosphate ⇌ Phosphatidylglycerophosphate dioctadec-11-enoyl + CMP  (cytosol)
   Genes: MCX7951786.1

38. Lysophospholipase L2 (2-acylglycerophosphotidate, n-C18:0) (rxn08822_c0), EC 3.1.1.5
   2-octadecanoyl-sn-glycerol 3-phosphate + H2O ⇌ ocdca + 2 H+ + Glycerol-3-phosphate  (cytosol)
   Genes: MCX7951411.1

39. Lysophospholipase L1 (2-acylglycerophosphotidate, n-C18:0) (periplasm) (rxn08801_c0), EC 3.1.1.5
   1-octadecanoyl-sn-glycerol 3-phosphate + H2O ⇌ H+ + Glycerol-3-phosphate + ocdca  (cytosol)
   Genes: MCX7951411.1

40. isohexadecanoyl-CDPdiacylglycerol:sn-glycerol-3-phosphate 3-phosphatidyltransferase (rxn10264_c0), EC 2.7.8.5
   CDP-1,2-diisohexadecanoylglycerol + Glycerol-3-phosphate ⇌ Diisohexadecanoylphosphatidylglycerophosphate + CMP  (cytosol)
   Genes: MCX7951786.1

41. Lysophospholipase L2 (2-acylglycerophosphotidate, n-C16:1) (rxn08821_c0), EC 3.1.1.5
   2-hexadec-9-enoyl-sn-glycerol 3-phosphate + H2O ⇌ 2 H+ + Glycerol-3-phosphate + hexadecenoate  (cytosol)
   Genes: MCX7951411.1

42. glycerol-3-phosphate acyltransferase (C12:0) (rxn08546_c0), EC 2.3.1.15
   Dodecanoyl-ACP + Glycerol-3-phosphate → ACP + 1-dodecanoyl-sn-glycerol 3-phosphate  (cytosol)
   Genes: MCX7950873.1

43. acyl-[acyl-carrier-protein] synthetase  (n-C16:1) (rxn08017_c0), EC 6.2.1.20
   ATP + ACP + hexadecenoate → Hexadecenoyl-ACP + PPi + AMP + 2 H+  (cytosol)
   Genes: MCX7950873.1

44. laurate-[acyl-carrier-protein] ligase (rxn08020_c0), EC 6.2.1.20
   ATP + ddca + ACP → PPi + AMP + H+ + Dodecanoyl-ACP  (cytosol)
   Genes: MCX7950873.1

45. acyl-[acyl-carrier-protein] synthetase  (n-C14:1) (rxn08015_c0), EC 6.2.1.20
   ATP + ACP + tetradecenoate → PPi + AMP + 2 H+ + Tetradecenoyl-ACP  (cytosol)
   Genes: MCX7950873.1

46. glycerol-3-phosphate acyltransferase (C14:1) (rxn08548_c0), EC 2.3.1.15
   Tetradecenoyl-ACP + 2 H+ + Glycerol-3-phosphate → ACP + 1-tetradec-7-enoyl-sn-glycerol 3-phosphate  (cytosol)
   Genes: MCX7950873.1

47. Lysophospholipase L1 (2-acylglycerophosphotidate, n-C14:1) (periplasm) (rxn08798_c0), EC 3.1.1.5
   1-tetradec-7-enoyl-sn-glycerol 3-phosphate + H2O → tetradecenoate + 2 H+ + Glycerol-3-phosphate  (cytosol)
   Genes: MCX7951411.1

48. Phosphatidylglycerol synthase (n-C18:0) (rxn09113_c0), EC 2.7.8.5
   CDP-1,2-dioctadecanoylglycerol + Glycerol-3-phosphate ⇌ Phosphatidylglycerophosphate dioctadecanoyl + CMP  (cytosol)
   Genes: MCX7951786.1

49. phosphatidylglycerol phosphate phosphatase (n-C18:0) (rxn09106_c0), EC 3.1.3.27
   H2O + Phosphatidylglycerophosphate dioctadecanoyl → Phosphate + H+ + Phosphatidylglycerol dioctadecanoyl  (cytosol)

50. stearoyl-cardiolipin synthase (rxn10336_c0)
   2 Phosphatidylglycerol dioctadecanoyl → Glycerol + Stearoylcardiolipin (B. subtilis)  (cytosol)

51. Lysophospholipase L2 (2-acylglycerophosphotidate, n-C16:0) (rxn08820_c0), EC 3.1.1.5
   2-hexadecanoyl-sn-glycerol 3-phosphate + H2O ⇌ 2 H+ + Glycerol-3-phosphate + Palmitate  (cytosol)
   Genes: MCX7951411.1

52. Phosphatidylglycerol synthase (n-C14:1) (rxn09110_c0), EC 2.7.8.5
   CDP-1,2-ditetradec-7-enoylglycerol + Glycerol-3-phosphate ⇌ Phosphatidylglycerophosphate ditetradec-7-enoyl + CMP  (cytosol)
   Genes: MCX7951786.1

53. Lysophospholipase L2 (2-acylglycerophosphotidate, n-C14:0) (rxn08818_c0), EC 3.1.1.5
   2-tetradecanoyl-sn-glycerol 3-phosphate + H2O ⇌ 2 H+ + Glycerol-3-phosphate + Myristic acid  (cytosol)
   Genes: MCX7951411.1

54. anteisoheptadecanoyl-CDPdiacylglycerol:sn-glycerol-3-phosphate 3-phosphatidyltransferase (rxn10260_c0), EC 2.7.8.5
   CDP-1,2-dianteisoheptadecanoylglycerol + Glycerol-3-phosphate ⇌ Dianteisoheptadecanoylphosphatidylglycerophosphate + CMP  (cytosol)
   Genes: MCX7951786.1

55. Phosphatidylglycerol synthase (n-C14:0) (rxn09109_c0), EC 2.7.8.5
   CDP-1,2-ditetradecanoylglycerol + Glycerol-3-phosphate ⇌ Phosphatidylglycerophosphate ditetradecanoyl + CMP  (cytosol)
   Genes: MCX7951786.1

56. isoheptadecanoyl-CDPdiacylglycerol:sn-glycerol-3-phosphate 3-phosphatidyltransferase (rxn10259_c0), EC 2.7.8.5
   CDP-1,2-diisoheptadecanoylglycerol + Glycerol-3-phosphate ⇌ Diisoheptadecanoylphosphatidylglycerophosphate + CMP  (cytosol)
   Genes: MCX7951786.1

57. glycerol-3-phosphate acyltransferase (C16:0) (rxn08549_c0), EC 2.3.1.15
   Palmitoyl-ACP + 2 H+ + Glycerol-3-phosphate → ACP + 1-hexadecanoyl-sn-glycerol 3-phosphate  (cytosol)
   Genes: MCX7950873.1

58. Lysophospholipase L1 (2-acylglycerophosphotidate, n-C16:1) (periplasm) (rxn08800_c0), EC 3.1.1.5
   1-hexadec-9-enoyl-sn-glycerol 3-phosphate + H2O ⇌ 2 H+ + Glycerol-3-phosphate + hexadecenoate  (cytosol)
   Genes: MCX7951411.1

59. isotetradecanoyl-CDPdiacylglycerol:sn-glycerol-3-phosphate 3-phosphatidyltransferase (rxn10261_c0), EC 2.7.8.5
   CDP-1,2-diisotetradecanoylglycerol + Glycerol-3-phosphate ⇌ Diisotetradecanoylphosphatidylglycerophosphate + CMP  (cytosol)
   Genes: MCX7951786.1

60. Lysophospholipase L1 (2-acylglycerophosphotidate, n-C14:0) (periplasm) (rxn08797_c0), EC 3.1.1.5
   H2O + 1-tetradecanoyl-sn-glycerol 3-phosphate ⇌ H+ + Glycerol-3-phosphate + Myristic acid  (cytosol)
   Genes: MCX7951411.1

61. Phosphatidylglycerol synthase (n-C12:0) (rxn09108_c0), EC 2.7.8.5
   CDP-1,2-didodecanoylglycerol + Glycerol-3-phosphate ⇌ Phosphatidylglycerophosphate didodecanoyl + CMP  (cytosol)
   Genes: MCX7951786.1

62. Phosphatidylglycerol synthase (n-C16:1) (rxn09112_c0), EC 2.7.8.5
   CDP-1,2-dihexadec-9-enoylglycerol + Glycerol-3-phosphate ⇌ Phosphatidylglycerophosphate dihexadec-9-enoyl + CMP  (cytosol)
   Genes: MCX7951786.1

63. Lysophospholipase L2 (2-acylglycerophosphoethanolamine, n-C14:0) (rxn08839_c0), EC 3.1.1.5
   2-Acyl-sn-glycero-3-phosphoethanolamine tetradecanoyl + H2O ⇌ Myristic acid + H+ + Glycerophosphoethanolamine  (cytosol)
   Genes: MCX7951411.1

64. Lysophospholipase L2 (2-acylglycerophosphoethanolamine, n-C18:1) (rxn08844_c0), EC 3.1.1.5
   2-Acyl-sn-glycero-3-phosphoethanolamine octadec-11-enoyl + H2O ⇌ H+ + Glycerophosphoethanolamine + octadecenoate  (cytosol)
   Genes: MCX7951411.1

65. Lysophospholipase L2 (2-acylglycerophosphoethanolamine, n-C18:0) (rxn08843_c0), EC 3.1.1.5
   2-Acyl-sn-glycero-3-phosphoethanolamine (n-C18:0) + H2O ⇌ H+ + Glycerophosphoethanolamine + ocdca  (cytosol)
   Genes: MCX7951411.1

66. Lysophospholipase L1 (2-acylglycerophosphoethanolamine, n-C14:0) (periplasm) (rxn08804_c0), EC 3.1.1.5
   1-Acyl-sn-glycero-3-phosphoethanolamine tetradecanoyl + H2O ⇌ H+ + Glycerophosphoethanolamine + Myristic acid  (cytosol)
   Genes: MCX7951411.1

67. Lysophospholipase L1 (2-acylglycerophosphoethanolamine, n-C12:0) (periplasm) (rxn08803_c0), EC 3.1.1.5
   1-Acyl-sn-glycero-3-phosphoethanolamine dodecanoyl + H2O ⇌ H+ + Glycerophosphoethanolamine + ddca  (cytosol)
   Genes: MCX7951411.1

68. Lysophospholipase L1 (2-acylglycerophosphoethanolamine, n-C16:0) (periplasm) (rxn08806_c0), EC 3.1.1.5
   1-Acyl-sn-glycero-3-phosphoethanolamine hexadecanoyl + H2O ⇌ H+ + Palmitate + Glycerophosphoethanolamine  (cytosol)
   Genes: MCX7951411.1

69. Lysophospholipase L1 (2-acylglycerophosphoglycerol, n-C16:0) (periplasm) (rxn08813_c0), EC 3.1.1.5
   1-Acyl-sn-glycero-3-phosphoglycerol hexadecanoyl + H2O ⇌ H+ + Palmitate + Glycerophosphoglycerol  (cytosol)
   Genes: MCX7951411.1

70. Lysophospholipase L2 (2-acylglycerophosphoglycerol, n-C16:0) (rxn08848_c0), EC 3.1.1.5
   2-Acyl-sn-glycero-3-phosphoglycerol hexadecanoyl + H2O ⇌ H+ + Palmitate + Glycerophosphoglycerol  (cytosol)
   Genes: MCX7951411.1

71. Lysophospholipase L1 (2-acylglycerophosphoglycerol, n-C16:1) (periplasm) (rxn08814_c0), EC 3.1.1.5
   1-Acyl-sn-glycero-3-phosphoglycerol hexadec-9-enoyl + H2O ⇌ Glycerophosphoglycerol + H+ + hexadecenoate  (cytosol)
   Genes: MCX7951411.1

72. Lysophospholipase L2 (2-acylglycerophosphoglycerol, n-C12:0) (rxn08845_c0), EC 3.1.1.5
   2-Acyl-sn-glycero-3-phosphoglycerol dodecanoyl + H2O ⇌ H+ + ddca + Glycerophosphoglycerol  (cytosol)
   Genes: MCX7951411.1

73. Lysophospholipase L1 (2-acylglycerophosphoglycerol, n-C12:0) (periplasm) (rxn08810_c0), EC 3.1.1.5
   1-Acyl-sn-glycero-3-phosphoglycerol dodecanoyl + H2O ⇌ H+ + ddca + Glycerophosphoglycerol  (cytosol)
   Genes: MCX7951411.1

74. Lysophospholipase L1 (2-acylglycerophosphoglycerol, n-C18:0) (periplasm) (rxn08815_c0), EC 3.1.1.5
   1-Acyl-sn-glycero-3-phosphoglycerol octadecanoyl + H2O ⇌ H+ + ocdca + Glycerophosphoglycerol  (cytosol)
   Genes: MCX7951411.1

75. Lysophospholipase L2 (2-acylglycerophosphoglycerol, n-C18:0) (rxn08850_c0), EC 3.1.1.5
   2-Acyl-sn-glycero-3-phosphoglycerol octadecanoyl + H2O ⇌ H+ + ocdca + Glycerophosphoglycerol  (cytosol)
   Genes: MCX7951411.1

76. Lysophospholipase L1 (2-acylglycerophosphoglycerol, n-C14:1) (periplasm) (rxn08812_c0), EC 3.1.1.5
   1-Acyl-sn-glycero-3-phosphoglycerol tetradec-7-enoyl + H2O ⇌ H+ + Glycerophosphoglycerol + tetradecenoate  (cytosol)
   Genes: MCX7951411.1

77. Lysophospholipase L2 (2-acylglycerophosphoglycerol, n-C14:0) (rxn08846_c0), EC 3.1.1.5
   2-Acyl-sn-glycero-3-phosphoglycerol tetradecanoyl + H2O ⇌ H+ + Glycerophosphoglycerol + Myristic acid  (cytosol)
   Genes: MCX7951411.1

78. Lysophospholipase L2 (2-acylglycerophosphoglycerol, n-C18:1) (rxn08851_c0), EC 3.1.1.5
   2-Acyl-sn-glycero-3-phosphoglycerol octadec-11-enoyl + H2O ⇌ H+ + Glycerophosphoglycerol + octadecenoate  (cytosol)
   Genes: MCX7951411.1

79. Lysophospholipase L1 (2-acylglycerophosphoglycerol, n-C14:0) (periplasm) (rxn08811_c0), EC 3.1.1.5
   1-Acyl-sn-glycero-3-phosphoglycerol tetradecanoyl + H2O ⇌ H+ + Glycerophosphoglycerol + Myristic acid  (cytosol)
   Genes: MCX7951411.1

80. Lysophospholipase L1 (2-acylglycerophosphoglycerol, n-C18:1) (periplasm) (rxn08816_c0), EC 3.1.1.5
   1-Acyl-sn-glycero-3-phosphoglycerol octadec-11-enoyl + H2O ⇌ H+ + Glycerophosphoglycerol + octadecenoate  (cytosol)
   Genes: MCX7951411.1

81. Lysophospholipase L2 (2-acylglycerophosphoglycerol, n-C16:1) (rxn08849_c0), EC 3.1.1.5
   2-Acyl-sn-glycero-3-phosphoglycerol hexadec-9-enoyl + H2O ⇌ H+ + Glycerophosphoglycerol + hexadecenoate  (cytosol)
   Genes: MCX7951411.1

82. Lysophospholipase L2 (2-acylglycerophosphoethanolamine, n-C16:1) (rxn08842_c0), EC 3.1.1.5
   2-Acyl-sn-glycero-3-phosphoethanolamine hexadec-9-enoyl + H2O ⇌ H+ + Glycerophosphoethanolamine + hexadecenoate  (cytosol)
   Genes: MCX7951411.1

83. Lysophospholipase L1 (2-acylglycerophosphoethanolamine, n-C14:1) (periplasm) (rxn08805_c0), EC 3.1.1.5
   1-Acyl-sn-glycero-3-phosphoethanolamine tetradec-7-enoyl + H2O ⇌ H+ + Glycerophosphoethanolamine + tetradecenoate  (cytosol)
   Genes: MCX7951411.1

84. anteisopentadecanoyl-UDP-glucosyltransferase (monoglucosyl) (rxn10287_c0)
   1,2-Dianteisopentadecanoyl-sn-glycerol + UDP-glucose ⇌ UDP + Monoglucosyl-1,2 dianteisopentadecanoylglycerol  (cytosol)
   Genes: MCX7951012.1

85. anteisopentadecanoyl-UDP-glucosyltransferase (diglucosyl) (rxn10278_c0)
   UDP-glucose + Monoglucosyl-1,2 dianteisopentadecanoylglycerol ⇌ UDP + Diglucosyl-1,2 dianteisopentadecanoylglycerol  (cytosol)
   Genes: MCX7951012.1

86. 1-tetradecanoyl-sn-glycerol 3-phosphate O-acyltransferase (n-C14:0) (rxn08084_c0), EC 2.3.1.51
   Myristoyl-ACP + 1-tetradecanoyl-sn-glycerol 3-phosphate + H+ → ACP + 1,2-ditetradecanoyl-sn-glycerol 3-phosphate  (cytosol)
   Genes: MCX7951979.1

87. Lactose galactohydrolase (rxn00816_c0), EC 3.2.1.108, 3.2.1.23
   LACT + H2O ⇌ D-Glucose + Galactose  (cytosol)
   Genes: MCX7951695.1

88. Maltodextrin glucosidase (maltopentaose) (rxn08934_c0)
   Maltopentaose + H2O ⇌ Maltotetraose + D-Glucose  (cytosol)
   Genes: MCX7951607.1

89. Maltodextrin glucosidase (maltohexaose) (rxn08935_c0)
   Maltohexaose + H2O ⇌ D-Glucose + Maltopentaose  (cytosol)
   Genes: MCX7951607.1

90. Maltodextrin glucosidase (maltotetraose) (rxn08933_c0)
   H2O + Maltotetraose ⇌ D-Glucose + Amylotriose  (cytosol)
   Genes: MCX7950494.1

91. Maltodextrin glucosidase (maltoheptaose) (rxn08936_c0)
   Maltoheptaose + H2O ⇌ D-Glucose + Maltohexaose  (cytosol)
   Genes: MCX7950494.1

92. Maltodextrin phosphorylase (maltohexaose) (rxn08942_c0)
   Phosphate + Maltohexaose ⇌ Glucose-1-phosphate + Maltopentaose  (cytosol)
   Genes: MCX7950705.1

93. Maltodextrin phosphorylase (maltopentaose) (rxn08941_c0)
   Phosphate + Maltopentaose ⇌ Glucose-1-phosphate + Maltotetraose  (cytosol)
   Genes: MCX7950705.1

94. 1,4-alpha-glucan-branching enzyme (rxn05740_c0)
   Phosphate + Glycogen ⇌ Glucose-1-phosphate + glycogen(n-1)  (cytosol)
   Genes: MCX7950705.1

95. glycogen synthase (ADPGlc) (rxn08615_c0), EC 2.4.1.21
   glycogen(n-1) + ADPglucose ⇌ Glycogen + ADP  (cytosol)
   Genes: MCX7951911.1

96. L-Serine hydro-lyase (adding homocysteine) (rxn00953_c0), EC 4.2.1.22
   L-Serine + Homocysteine ⇌ Cystathionine + H2O  (cytosol)
   Genes: MCX7950394.1

97. diacylglycerol kinase (n-C14:1) (rxn08296_c0), EC 2.7.1.107
   1,2-Diacyl-sn-glycerol ditetradec-7-enoyl + ATP → 1,2-ditetradec-7-enoyl-sn-glycerol 3-phosphate + ADP  (cytosol)
   Genes: MCX7950450.1

98. anteisoheptadecanoyl-Diacylglycerol kinase (rxn10254_c0), EC 2.7.1.107
   1,2-Dianteisoheptadecanoyl-sn-glycerol + ATP ⇌ 1,2-dianteisoheptadecanoyl-sn-glycerol 3-phosphate + ADP  (cytosol)
   Genes: MCX7950450.1

99. O3-acetyl-L-serine:thiosulfate 2-amino-2-carboxyethyltransferase (reducing, L-cysteine-forming) (rxn05733_c0), EC 2.5.1.47, 2.5.1.49
   H2S2O3 + O-Acetyl-L-serine + trdrd → Acetate + Sulfite + L-Cysteine + H+ + trdox  (cytosol)
   Genes: MCX7951497.1

100. citrate oxaloacetate-lyase (forming acetate from the pro-S carboxymethyl group of citrate) (rxn00265_c0), EC 4.1.3.6
   Citrate ⇌ Acetate + Oxaloacetate  (cytosol)
   Genes: MCX7951578.1

101. biotin-carboxyl-carrier-protein:carbon-dioxide ligase (ADP-forming) (rxn06672_c0), EC 6.3.4.14
   H2CO3 + Holo-[carboxylase] + ATP → Carboxybiotin-carboxyl-carrier protein + ADP + Phosphate + H+  (cytosol)
   Genes: MCX7951960.1

102. Phosphatidylserine decarboxylase (n-C14:0) (rxn09198_c0), EC 4.1.1.65
   phosphatidylserine ditetradecanoyl + 2 H+ → phosphatidylethanolamine ditetradecanoyl + CO2  (cytosol)
   Genes: MCX7950896.1

103. anteisoheptadecanoyl-UDP-glucosyltransferase (monoglucosyl) (rxn10284_c0)
   UDP-glucose + 1,2-Dianteisoheptadecanoyl-sn-glycerol ⇌ Monoglucosyl-1,2 dianteisoheptadecanoylglycerol + UDP  (cytosol)
   Genes: MCX7951012.1